Aminobenzoate degradation in Borreliella burgdorferi
Subsystem of 139.96 (emmamglass/PATHGENN), a genome-scale metabolic model of Borreliella burgdorferi. It holds 3 reactions and 3 genes.
The model file names no subsystems; reactions are grouped by the subsystem or pathway that their identifiers have in BiGG, VMH, KEGG or MetaCyc, so a group may be only a fragment of its pathway.
The model names genes by KEGG entries, such as lagg:B0E33_10030. These are probably homologs, not this organism's own genes.

1. Acylamide aminohydrolase (rxn03869_c), EC 3.5.1.4
   Benzamide + H2O → Benzoate + NH3  (cytosol)
   Genes: lagg:B0E33_10030

2. Benzoyl phosphate phosphohydrolase (rxn01034_c), EC 3.6.1.7
   Benzoyl phosphate + H2O → Phosphate + H+ + Benzoate  (cytosol)
   Genes: bbu:BB_B01

3. vanillin:NAD oxidoreductase (rxn03969_c), EC 1.2.1.67
   Vanillin + H2O + NAD ⇌ Vanillate + NADH + 2 H+  (cytosol)
   Genes: pstg:E8M01_18255

Genes: lagg:B0E33_10030, bbu:BB_B01, pstg:E8M01_18255